One subsystem of Serinicoccus-marinus (paromita98/RECONSTRUCTION-OF-GENOME-SCALE-METABOLIC-MODEL), a genome-scale metabolic model of Serinicoccus marinus: 4 reactions and 1 gene.

reaction | equation | compartment | EC | gene rule | PMID
ATP:nicotinamide-nucleotide adenylyltransferase | ATP + Nicotinamide ribonucleotide ⇌ PPi + NAD | cytosol | 2.7.7.18 | NZ_CP043808_1_2024409_2023855 | -
ATP:nicotinamide-nucleotide adenylyltransferase | ATP + Nicotinate ribonucleotide ⇌ PPi + Deamido-NAD | cytosol | 2.7.7.18 | NZ_CP043808_1_2024409_2023855 | -
deamido-NAD+:ammonia ligase (AMP-forming) | NH3 + ATP + Deamido-NAD → PPi + 2 H+ + NAD + AMP | cytosol | 6.3.5.1 | - | -
Deamido-NAD+:L-glutamine amido-ligase (AMP-forming) | H2O + ATP + L-Glutamine + Deamido-NAD → PPi + 2 H+ + NAD + L-Glutamate + AMP | cytosol | 6.3.5.1 | - | -

Subsystem: NAD de novo biosynthesis III